One subsystem of SRR9275559.asm1 (Gibbons-Lab/2021_microbiome_course_data), a genome-scale metabolic model of an organism or community that the file does not name: 4 reactions and 3 genes.
The model file names no subsystems; reactions are grouped by the subsystem or pathway that their identifiers have in BiGG, VMH, KEGG or MetaCyc, so a group may be only a fragment of its pathway.

1. Dehydroglycine Hydratase
   Dehydroglycine + H2O + H+ -> Glyoxylate + Ammonium  (cytosol)
   Genes: none (spontaneous)

2. Glycolate dehydrogenase (NAD), EC 1.1.1.26, 1.1.1.29, 1.1.1.79
   Glyoxylate + H+ + NADH -> Glycolate + NAD+  (cytosol)
   Genes: k141_36_28 or k141_68_8

3. Glycolate dehydrogenase (NADP), EC 1.1.1.79
   Glyoxylate + H+ + NADPH -> Glycolate + NADP+  (cytosol)
   Genes: k141_68_8

4. Glycerate kinase, EC 2.7.1.31
   ATP + (R)-Glycerate -> 3-Phospho-D-glycerate + ADP + H+  (cytosol)
   Genes: k141_54_2

Subsystem: Glyoxylate Metabolism